MD3_refined (SystemsBioinformatics/pub-data): Folate Metabolism
Organism: Lactiplantibacillus plantarum WCFS1
16 reactions and 12 genes.

1. Dihydroneopterin aldolase
   Dihydroneopterin → 2 Amino 4 hydroxy 6 hydroxymethyl 7 8 dihydropteridine + Glycolaldehyde  (cytosol)
   Genes: lp_3299

2. 2-amino-4-hydroxy-6-hydroxymethyldihydropteridine diphosphokinase
   2 Amino 4 hydroxy 6 hydroxymethyl 7 8 dihydropteridine + ATP → 2 Amino 4 hydroxy 6 hydroxymethyl 7 8 dihydropteridine diphosphate + AMP + H+  (cytosol)
   Genes: lp_3297

3. Dihydropteroate synthase, EC 2.5.1.15
   2 Amino 4 hydroxy 6 hydroxymethyl 7 8 dihydropteridine diphosphate + 4-Aminobenzoate → Dihydropteroate + Diphosphate  (cytosol)
   Genes: lp_3294

4. Dihydrofolate synthase, EC 6.3.2.12, 6.3.2.17
   ATP + Dihydropteroate + L-Glutamate → ADP + 7,8-Dihydrofolate + H+ + Phosphate  (cytosol)
   Genes: lp_2321

5. Folate reductase, EC 1.5.1.3
   Folate + NADPH ⇌ 7,8-Dihydrofolate + NADP+  (cytosol)
   Genes: lp_1869

6. Dihydrofolate reductase, EC 1.5.1.3
   7,8-Dihydrofolate + H+ + NADPH ⇌ NADP+ + 5,6,7,8-Tetrahydrofolate  (cytosol)
   Genes: lp_1869

7. TetrahydrofolateL glutamate gamma ligase  ADP forming, EC 6.3.2.17
   ATP + L-Glutamate + 5,6,7,8-Tetrahydrofolate ⇌ ADP + H+ + Phosphate + Tetrahydrofolyl Glu 2  (cytosol)
   Genes: lp_2321

8. Phosphoribosylaminoimidazolecarboxamide formyltransferase, EC 2.1.2.3
   10-Formyltetrahydrofolate + 5-Amino-1-(5-Phospho-D-ribosyl)imidazole-4-carboxamide ⇌ 5-Formamido-1-(5-phospho-D-ribosyl)imidazole-4-carboxamide + 5,6,7,8-Tetrahydrofolate  (cytosol)
   Genes: lp_2720

9. Glycine hydroxymethyltransferase, reversible, EC 2.1.2.1
   L-Serine + 5,6,7,8-Tetrahydrofolate ⇌ Glycine + H2O + 5,10-Methylenetetrahydrofolate  (cytosol)
   Genes: lp_2375

10. Methylenetetrahydrofolate dehydrogenase (NADP), EC 1.5.1.5
   5,10-Methylenetetrahydrofolate + NADP+ ⇌ 5,10-Methenyltetrahydrofolate + NADPH  (cytosol)
   Genes: lp_1599

11. Methenyltetrahydrofolate cyclohydrolase, EC 3.5.4.9
   H2O + 5,10-Methenyltetrahydrofolate ⇌ 10-Formyltetrahydrofolate + H+  (cytosol)
   Genes: lp_1599

12. Methionyl tRNA formyltransferase, EC 2.1.2.9
   10-Formyltetrahydrofolate + L-Methionyl-tRNA (Met) → N-Formylmethionyl-tRNA + 5,6,7,8-Tetrahydrofolate  (cytosol)
   Genes: lp_1616

13. Formate-tetrahydrofolate ligase, EC 6.3.4.3
   ATP + Formate + 5,6,7,8-Tetrahydrofolate → 10-Formyltetrahydrofolate + ADP + Phosphate  (cytosol)
   Genes: lp_1779

14. Phosphoribosylglycinamide formyltransferase, EC 2.1.2.2
   10-Formyltetrahydrofolate + N1-(5-Phospho-D-ribosyl)glycinamide ⇌ N2-Formyl-N1-(5-phospho-D-ribosyl)glycinamide + H+ + 5,6,7,8-Tetrahydrofolate  (cytosol)
   Genes: lp_2721

15. GTP cyclohydrolase I, EC 3.5.4.16
   GTP + H2O → 2-Amino-4-hydroxy-6-(erythro-1,2,3-trihydroxypropyl)dihydropteridine triphosphate + Formate + H+  (cytosol)
   Genes: lp_3297

16. 5 formyltetrahydrofolate cyclo ligase
   5 Formyltetrahydrofolate + ATP → ADP + 5,10-Methenyltetrahydrofolate + Phosphate  (cytosol)
   Genes: lp_1570

Genes: lp_3297, lp_2321, lp_3294, lp_3299, lp_1616, lp_1869, lp_2720, lp_1599, lp_1570, lp_2375, lp_1779, lp_2721